One subsystem of AGORA2 Bacteroides vulgatus ERR2230150, a genome-scale metabolic model of Bacteroides vulgatus ERR2230150, version 2.01: 25 reactions and 22 genes.

- chorismate + L-glutamine => 4-amino-4-deoxychorismate + L-glutamate in the cytosol. 4-amino-4-deoxychorismate synthase (EC 2.6.1.85), encoded by ERR2230150.contigs.RAST.CDS.3764 or ERR2230150.contigs.RAST.CDS.3764 or ERR2230150.contigs.RAST.CDS.3837.
- 4-amino-4-deoxychorismate => 4-Aminobenzoate + H+ + Pyruvate in the cytosol. 4-aminobenzoate synthase (EC 4.1.3.38), encoded by ERR2230150.contigs.RAST.CDS.3838.
- 2-Amino-4-hydroxy-6-hydroxymethyl-7,8-dihydropteridine + 4-Aminobenzoate => Dihydropteroate + H2O in the cytosol. dihydropteroate synthase (EC 2.5.1.15), encoded by ERR2230150.contigs.RAST.CDS.1538.
- ATP + Dihydropteroate + L-glutamate => ADP + 7,8-Dihydrofolate + H+ + phosphate in the cytosol. dihydrofolate synthase (EC 6.3.2.12), encoded by ERR2230150.contigs.RAST.CDS.4724 and ERR2230150.contigs.RAST.CDS.4724.
- 7,8-Dihydrofolate + NADP+ <=> Folate + NADPH in the cytosol. dihydrofolate reductase (EC 1.5.1.3), encoded by ERR2230150.contigs.RAST.CDS.2796 or ERR2230150.contigs.RAST.CDS.1700.
- 7,8-Dihydrofolate + H+ + NADPH <=> NADP+ + 5,6,7,8-Tetrahydrofolate in the cytosol. Dihydrofolate Reductase (EC 1.5.1.3), encoded by ERR2230150.contigs.RAST.CDS.1700 or ERR2230150.contigs.RAST.CDS.2796.
- ATP + L-glutamate + 5,6,7,8-Tetrahydrofolate => ADP + H+ + phosphate + Tetrahydrofolyl-[Glu](2) in the cytosol. TetrahydrofolateL-glutamate gamma-ligase (ADP-forming) (EC 6.3.2.17), encoded by ERR2230150.contigs.RAST.CDS.4724 and ERR2230150.contigs.RAST.CDS.4724.
- ATP + Formate + 5,6,7,8-Tetrahydrofolate => 10-Formyltetrahydrofolate + ADP + phosphate in the cytosol. Formate-Tetrahydrofolate Ligase (EC 6.3.2.17), encoded by ERR2230150.contigs.RAST.CDS.4024.
- 10-Formyltetrahydrofolate + ATP + 4 L-glutamate => 10-formyltetrahydrofolate-[Glu](5) + ADP + 3 H2O + H+ + phosphate in the cytosol. Folylpolyglutamate Synthetase (10Fthf) (EC 6.3.2.17), encoded by ERR2230150.contigs.RAST.CDS.4724 and ERR2230150.contigs.RAST.CDS.4724.
- 10-Formyltetrahydrofolate + H2O => Formate + H+ + 5,6,7,8-Tetrahydrofolate in the cytosol. formyltetrahydrofolate deformylase (EC 3.5.1.10), encoded by ERR2230150.contigs.RAST.CDS.1338.
- 5-Formiminotetrahydrofolate + L-glutamate <=> N-Formimidoyl-L-glutamate + H+ + 5,6,7,8-Tetrahydrofolate in the cytosol. Glutamate formiminotransferase (EC 2.1.2.5) @ Glutamate formyltransferase, encoded by ERR2230150.contigs.RAST.CDS.4118.
- H2O + 5,10-Methenyltetrahydrofolate <=> 10-Formyltetrahydrofolate + H+ in the cytosol. Methenyltetrahydrofolate Cyclohydrolase (EC 3.5.4.9), encoded by ERR2230150.contigs.RAST.CDS.4024 or (ERR2230150.contigs.RAST.CDS.3822 and ERR2230150.contigs.RAST.CDS.3822).
- 2-Amino-4-hydroxy-6-hydroxymethyl-7,8-dihydropteridine diphosphate + 4-Aminobenzoate => Dihydropteroate + Diphosphate in the cytosol. dihydropteroate synthase (EC 2.5.1.15), encoded by ERR2230150.contigs.RAST.CDS.1538.
- 7,8-dihydroneopterin 3-triphosphate(4-) + 3 H2O => Dihydroneopterin + 2 H+ + 3 phosphate in the cytosol. alkaline phosphatase (Dihydroneopterin) (EC 3.1.3.1), encoded by ERR2230150.contigs.RAST.CDS.2562 or ERR2230150.contigs.RAST.CDS.2482.
- Dihydroneopterin => 2-Amino-4-hydroxy-6-hydroxymethyl-7,8-dihydropteridine + glycolaldehyde in the cytosol. dihydroneopterin aldolase (EC 4.1.2.25), encoded by ERR2230150.contigs.RAST.CDS.2576.
- 2-Amino-4-hydroxy-6-hydroxymethyl-7,8-dihydropteridine + ATP => 2-Amino-4-hydroxy-6-hydroxymethyl-7,8-dihydropteridine diphosphate + AMP + H+ in the cytosol. 2-amino-4-hydroxy-6-hydroxymethyldihydropteridine diphosphokinase (EC 2.7.6.3), encoded by ERR2230150.contigs.RAST.CDS.3885 or ERR2230150.contigs.RAST.CDS.1515.
- meso-2,6-Diaminoheptanedioate + H2O + NADP+ <=> H+ + L-2-Amino-6-oxopimelate + NADPH + Ammonium in the cytosol. Meso-diaminopimelate D-dehydrogenase (EC 1.4.1.16), encoded by ERR2230150.contigs.RAST.CDS.4797.
- 5-Formiminotetrahydrofolate + 2 H+ <=> 5,10-Methenyltetrahydrofolate + Ammonium in the cytosol. Formiminotetrahydrofolate Cyclodeaminase (Ec 4.3.1.4) (EC 3.2.1.18), encoded by ERR2230150.contigs.RAST.CDS.4116.
- 5,10-Methylenetetrahydrofolate + NADP+ <=> 5,10-Methenyltetrahydrofolate + NADPH in the cytosol. Methylenetetrahydrofolate Dehydrogenase (NADP) (EC 1.5.1.5), encoded by ERR2230150.contigs.RAST.CDS.3822 and ERR2230150.contigs.RAST.CDS.3822.
- 5-formyltetrahydrofolate(2-) + ATP => ADP + 5,10-Methenyltetrahydrofolate + phosphate in the cytosol. 5-Formethyltetrahydrofolate Cyclo-Ligase (EC 6.3.3.2), encoded by ERR2230150.contigs.RAST.CDS.2152.
- 5-Methyltetrahydrofolate + NADP+ <=> 2 H+ + 5,10-Methylenetetrahydrofolate + NADPH in the cytosol. methylenetetrahydrofolate reductase NADPH2 (EC 1.5.1.20), encoded by ERR2230150.contigs.RAST.CDS.1477 or ERR2230150.contigs.RAST.CDS.4906.
- GTP + H2O => Formamidopyrimidine nucleoside triphosphate in the cytosol. GTP 7, 8-8, 9-Dihydrolase (EC 3.5.4.16), encoded by ERR2230150.contigs.RAST.CDS.1592.
- Formamidopyrimidine nucleoside triphosphate + H2O => 2,5-Diaminopyrimidine nucleoside triphosphate + Formate + H+ in the cytosol. Formamidopyrimidine Nucleoside Triphosphate 7, 8-8, 9-Dihydrolase (EC 3.5.4.16), encoded by ERR2230150.contigs.RAST.CDS.1592.
- 2,5-Diaminopyrimidine nucleoside triphosphate => 2,5-Diamino-6-(5-triphosphoryl-3,4-trihydroxy-2-oxopentyl)- amino-4-oxopyrimidine in the cytosol. GTP 7, 8-8, 9-Dihydrolase (EC 3.5.4.16), encoded by ERR2230150.contigs.RAST.CDS.1592.
- 7,8-dihydroneopterin 3-triphosphate(4-) + H2O => 2,5-Diamino-6-(5-triphosphoryl-3,4-trihydroxy-2-oxopentyl)- amino-4-oxopyrimidine in the cytosol. 2-Amino-4-Hydroxy-6- (Erythro-1, 2, 3-Trihydroxypropyl) Dihydropteridine Triphosphate 7, 8-8, 9-Dihydrolase (EC 3.5.4.16), encoded by ERR2230150.contigs.RAST.CDS.1592.

Genes: ERR2230150.contigs.RAST.CDS.3838, ERR2230150.contigs.RAST.CDS.3764, ERR2230150.contigs.RAST.CDS.3837, ERR2230150.contigs.RAST.CDS.2562, ERR2230150.contigs.RAST.CDS.2482, ERR2230150.contigs.RAST.CDS.4797, ERR2230150.contigs.RAST.CDS.2796, ERR2230150.contigs.RAST.CDS.1700, ERR2230150.contigs.RAST.CDS.4724, ERR2230150.contigs.RAST.CDS.2576, ERR2230150.contigs.RAST.CDS.1538, ERR2230150.contigs.RAST.CDS.4116, ERR2230150.contigs.RAST.CDS.2152, ERR2230150.contigs.RAST.CDS.1338, ERR2230150.contigs.RAST.CDS.4024, ERR2230150.contigs.RAST.CDS.4118, ERR2230150.contigs.RAST.CDS.3885, ERR2230150.contigs.RAST.CDS.1515, ERR2230150.contigs.RAST.CDS.1477, ERR2230150.contigs.RAST.CDS.4906, ERR2230150.contigs.RAST.CDS.3822, ERR2230150.contigs.RAST.CDS.1592

Subsystem: Folate metabolism